Tetracycline biosynthesis in Bifidobacterium animalis subsp. lactis (strain AD011)
Subsystem of Path2Models BMID000000141331, a genome-scale metabolic model of Bifidobacterium animalis subsp. lactis (strain AD011). It holds 1 reaction and 2 genes.
The model assigns no subsystems; reactions are grouped by the KEGG pathway of their KEGG reaction, so a group may be only a fragment of its pathway. Arrows are two-way because the pipeline did not curate directions.

1. Acetyl-CoA:carbon-dioxide ligase (ADP-forming), EC 6.4.1.2
   H(+) + malonyl-CoA(5-) + ADP + phosphate <-> acetyl-CoA(4-) + ATP + bicarbonate  (intracellular)
   Genes: BLA_0132 or BLA_0300

Genes: BLA_0132, BLA_0300